# Cardiolipin Biosynthesis CL(16:0/22:5(7Z,10Z,13Z,16Z,19Z)/22:5(7Z,10Z,13Z,16Z,19Z)/18:2(9Z,12Z)) (SMP0077640, PW078656)

Organism: Bos taurus
Category: Metabolic

## Description
Cardiolipin (CL) is an important component of the inner mitochondrial membrane where it constitutes about 20% of the total lipid composition. It is essential for the optimal function of numerous enzymes that are involved in mitochondrial energy metabolism. (Wikipedia) Cardiolipin biosynthesis occurs mainly in the mitochondria, but there also exists an alternative synthesis route for CDP-diacylglycerol that takes place in the endoplasmic reticulum. This second route may supplement this pathway. All membrane-localized enzymes are coloured dark green in the image. First, dihydroxyacetone phosphate (or glycerone phosphate) from glycolysis is used by the cytosolic enzyme glycerol-3-phosphate dehydrogenase [NAD(+)] to synthesize sn-glycerol 3-phosphate. Second, the mitochondrial outer membrane enzyme glycerol-3-phosphate acyltransferase esterifies an acyl-group to the sn-1 position of sn-glycerol 3-phosphate to form 1-acyl-sn-glycerol 3-phosphate (lysophosphatidic acid or LPA). Third, the enzyme 1-acyl-sn-glycerol-3-phosphate acyltransferase converts LPA into phosphatidic acid (PA or 1,2-diacyl-sn-glycerol 3-phosphate) by esterifying an acyl-group to the sn-2 position of the glycerol backbone. PA is then transferred to the inner mitochondrial membrane to continue cardiolipin synthesis. Fourth, magnesium-dependent phosphatidate cytidylyltransferase catalyzes the conversion of PA into CDP-diacylglycerol. Fifth, CDP-diacylglycerol--glycerol-3-phosphate 3-phosphatidyltransferase synthesizes phosphatidylglycerophosphate (PGP). Sixth, phosphatidylglycerophosphatase and protein-tyrosine phosphatase dephosphorylates PGP to form phosphatidylglycerol (PG). Last, cardiolipin synthase catalyzes the synthesis of cardiolipin by transferring a phosphatidyl group from a second CDP-diacylglycerol to PG. It requires a divalent metal cation cofactor.

## Proteins
Glycerol-3-phosphate dehydrogenase [NAD(+)], cytoplasmic (GPD1, Q5EA88); Phosphatidate cytidylyltransferase 2 (CDS2, A0JNC1); Dihydroxyacetone phosphate acyltransferase (GNPAT, A4IF87); CDP-diacylglycerol--glycerol-3-phosphate 3-phosphatidyltransferase, mitochondrial (PGS1, Q2KJ28); CRLS1 protein (CRLS1, A5PJS7); Protein tyrosine phosphatase, mitochondrial 1 (PTPMT1, Q2NKZ7); 1-acyl-sn-glycerol-3-phosphate acyltransferase delta (AGPAT4, Q5E9R2)

## Metabolites
CDP-DG(16:0/22:5(7Z,10Z,13Z,16Z,19Z)); CDP-DG(22:5(7Z,10Z,13Z,16Z,19Z)/18:2(9Z,12Z)); CL(16:0/22:5(7Z,10Z,13Z,16Z,19Z)/22:5(7Z,10Z,13Z,16Z,19Z)/18:2(9Z,12Z)); Clupanodonoyl-CoA; Coenzyme A; Cytidine monophosphate; Cytidine triphosphate; Dihydroxyacetone phosphate; Glycerol 3-phosphate; Hydrogen Ion; LPA(16:0/0:0); NAD; NADH; PA(16:0/22:5(7Z,10Z,13Z,16Z,19Z)); PG(16:0/22:5(7Z,10Z,13Z,16Z,19Z)); PGP(16:0/22:5(7Z,10Z,13Z,16Z,19Z)); Palmityl-CoA; Phosphate; Pyrophosphate; Water

## Steps
1. NADH + Dihydroxyacetone phosphate + Hydrogen Ion => NAD + Glycerol 3-phosphate; enzyme: Glycerol-3-phosphate dehydrogenase [NAD(+)], cytoplasmic (GPD1)
2. Palmityl-CoA + Glycerol 3-phosphate => Coenzyme A + LPA(16:0/0:0); enzyme: Dihydroxyacetone phosphate acyltransferase (GNPAT)
3. Clupanodonoyl-CoA + LPA(16:0/0:0) => Coenzyme A + PA(16:0/22:5(7Z,10Z,13Z,16Z,19Z)); enzyme: 1-acyl-sn-glycerol-3-phosphate acyltransferase delta (AGPAT4)
4. Transport: PA(16:0/22:5(7Z,10Z,13Z,16Z,19Z)) [Mitochondrial Outer Membrane] => PA(16:0/22:5(7Z,10Z,13Z,16Z,19Z)) [Mitochondrial Inner Membrane]
5. PA(16:0/22:5(7Z,10Z,13Z,16Z,19Z)) + Cytidine triphosphate => CDP-DG(16:0/22:5(7Z,10Z,13Z,16Z,19Z)) + Pyrophosphate; enzyme: Phosphatidate cytidylyltransferase 2 (CDS2); EC 2.7.7.41
6. CDP-DG(16:0/22:5(7Z,10Z,13Z,16Z,19Z)) + Glycerol 3-phosphate => Cytidine monophosphate + PGP(16:0/22:5(7Z,10Z,13Z,16Z,19Z)); enzyme: CDP-diacylglycerol--glycerol-3-phosphate 3-phosphatidyltransferase, mitochondrial (PGS1); EC 2.7.8.5
7. Water + PGP(16:0/22:5(7Z,10Z,13Z,16Z,19Z)) => PG(16:0/22:5(7Z,10Z,13Z,16Z,19Z)) + Phosphate; enzyme: Protein tyrosine phosphatase, mitochondrial 1 (PTPMT1)
8. CDP-DG(22:5(7Z,10Z,13Z,16Z,19Z)/18:2(9Z,12Z)) + PG(16:0/22:5(7Z,10Z,13Z,16Z,19Z)) => Cytidine monophosphate + CL(16:0/22:5(7Z,10Z,13Z,16Z,19Z)/22:5(7Z,10Z,13Z,16Z,19Z)/18:2(9Z,12Z)); enzyme: CRLS1 protein (CRLS1)

## Linked pathways
Glycolysis via Dihydroxyacetone phosphate